Organism: Rattus norvegicus
Category: Metabolite Pathway / Metabolic
Propagated by homology from SMP0015307

Reactions:
1. PC(18:2(9Z,12Z)/22:0) + L-Serine => Choline + PS(18:2(9Z,12Z)/22:0); enzyme: Phosphatidylserine synthase 1 (Ptdss1); EC 2.7.8.-
2. Transport: PS(18:2(9Z,12Z)/22:0) [Endoplasmic Reticulum Membrane] => PS(18:2(9Z,12Z)/22:0) [Mitochondrial Inner Membrane]
3. PS(18:2(9Z,12Z)/22:0) => Carbon dioxide + PE(18:2(9Z,12Z)/22:0); enzyme: Phosphatidylserine decarboxylase proenzyme, mitochondrial (Pisd)
4. Transport: PE(18:2(9Z,12Z)/22:0) [Endoplasmic Reticulum Membrane] => PE(18:2(9Z,12Z)/22:0) [Mitochondrial Inner Membrane]
5. Ethanolamine + Adenosine triphosphate => Adenosine diphosphate + Hydrogen Ion + O-Phosphoethanolamine; enzyme: Choline/ethanolamine kinase (Chka); EC 2.7.1.82
6. Cytidine triphosphate + O-Phosphoethanolamine => CDP-Ethanolamine + Pyrophosphate; enzyme: Ethanolamine-phosphate cytidylyltransferase (Pcyt2); EC 2.7.7.14
7. DG(18:2(9Z,12Z)/22:0/0:0) + CDP-Ethanolamine => Cytidine monophosphate + PE(18:2(9Z,12Z)/22:0); enzyme: Cholinephosphotransferase 1 (Chpt1)

Linked pathways:
Phosphatidylcholine Biosynthesis via PC(18:2(9Z,12Z)/22:0)

Proteins:
Phosphatidylserine decarboxylase proenzyme, mitochondrial (Pisd, D3ZAW2); Phosphatidylserine synthase 1 (Ptdss1, Q5PQL5); Ethanolamine-phosphate cytidylyltransferase (Pcyt2, O88637); Choline kinase alpha (Chka, Q01134); Cholinephosphotransferase 1 (Chpt1, Q66H21)

Metabolites:
Adenosine diphosphate; Adenosine triphosphate; CDP-Ethanolamine; Carbon dioxide; Choline; Cytidine monophosphate; Cytidine triphosphate; DG(18:2(9Z,12Z)/22:0/0:0); Ethanolamine; Hydrogen Ion; L-Serine; O-Phosphoethanolamine; PC(18:2(9Z,12Z)/22:0); PE(18:2(9Z,12Z)/22:0); PS(18:2(9Z,12Z)/22:0); Pyrophosphate

Summary:
Phosphatidylethanolamines (PE) are a class of phospholipids that incorporate a phosphoric acid headgroup into a diacylglycerol backbone. They are the second most abundant phospholipid in eukaryotic cell membranes, and contrary to phosphatidylcholine, it is concentrated with phosphatidylserine in the cell membrane's inner leaflet. In the visualization, all enzymes that are dark green in colour are membrane-localized. The first pathway synthesizes phosphatidylethanolamine from ethanolamine via the Kennedy pathway. First, the cytosol-localized enzyme choline/ethanolamine kinase catalyzes the conversion of choline into phosphocholine. Second, choline-phosphate cytidylyltransferase, localized to the endoplasmic reticulum membrane, catalyzes the conversion of phosphocholine to CDP-choline. Last, choline/ethanolaminephosphotransferase catalyzes phosphatidylcholine biosynthesis from CDP-choline. It requires either magnesium or manganese ions as cofactors. Phosphatidylethanolamine is also synthesized from phosphatidylserine at the mitochondrial inner membrane by phosphatidylserine decarboxylase. Phosphatidylserine, itself, is synthesized using a base-exchange reaction with phosphatidylcholine. This reaction is catalyzed by phosphatidylserine synthase which is located in the endoplasmic reticulum membrane.

References:
PMID 15057822, PMID 15632090, PMID 22673903, PMID 15489334, PMID 6862014, PMID 2618245

Pathway: Phosphatidylethanolamine Biosynthesis PE(18:2(9Z,12Z)/22:0) (SMP0087696, PW088715)